One subsystem of Path2Models BMID000000142641, a genome-scale metabolic model of Bifidobacterium longum subsp. infantis (strain ATCC 15697 / DSM 20088 / JCM 1222 / NCTC 11817 / S12): 23 reactions and 11 genes.
The model assigns no subsystems; reactions are grouped by the KEGG pathway of their KEGG reaction, so a group may be only a fragment of its pathway. Arrows are two-way because the pipeline did not curate directions.

1. 5,10-Methylenetetrahydrofolate:dUMP C-methyltransferase, EC 2.1.1.45
   (6R)-5,10-methylenetetrahydrofolate + dUMP ⇌ dTMP + dihydrofolate(2-)  (intracellular)
   Genes: BLIJ_2219
   KEGG R02101

2. 5,6,7,8-tetrahydrofolate:NAD+ oxidoreductase, EC 1.5.1.3
   H(+) + NADH(2-) + dihydrofolate(2-) ⇌ (6S)-5,6,7,8-tetrahydrofolate + NAD(+)  (intracellular)
   Genes: BLIJ_2218
   KEGG R00936

3. dihydrofolate:NAD+ oxidoreductase, EC 1.5.1.3
   H(+) + NADH(2-) + folate ⇌ dihydrofolate(2-) + NAD(+)  (intracellular)
   Genes: BLIJ_2218
   KEGG R02235

4. 5,6,7,8-tetrahydrofolate:NADP+ oxidoreductase, EC 1.5.1.3
   H(+) + dihydrofolate(2-) + NADPH ⇌ NADP(+) + (6S)-5,6,7,8-tetrahydrofolate  (intracellular)
   Genes: BLIJ_2218
   KEGG R00939

5. dihydrofolate:NADP+ oxidoreductase, EC 1.5.1.3
   H(+) + NADPH + folate ⇌ dihydrofolate(2-) + NADP(+)  (intracellular)
   Genes: BLIJ_2218
   KEGG R02236

6. 5-methyltetrahydrofolate:NADP+ oxidoreductase, EC 1.5.1.20, 1.7.99.5
   H(+) + (6R)-5,10-methylenetetrahydrofolate + NADPH ⇌ 5-methyltetrahydrofolate(2-) + NADP(+)  (intracellular)
   Genes: BLIJ_1500
   KEGG R01224

7. 5-methyltetrahydrofolate:NAD+ oxidoreductase, EC 1.5.1.20
   H(+) + NADH(2-) + (6R)-5,10-methylenetetrahydrofolate ⇌ 5-methyltetrahydrofolate(2-) + NAD(+)  (intracellular)
   Genes: BLIJ_1500
   KEGG R07168

8. 5-Methyltetrahydrofolate:L-homocysteine S-methyltransferase, EC 2.1.1.13, 2.1.1.14
   L-methionine zwitterion + (6S)-5,6,7,8-tetrahydrofolate ⇌ homocysteine zwitterion + 5-methyltetrahydrofolate(2-)  (intracellular)
   Genes: BLIJ_1501
   KEGG R00946

9. 5-methyltetrahydrofolate:ferredoxin oxidoreductase, EC 1.5.7.1
   2 H(+) + 2 reduced ferredoxin + (6R)-5,10-methylenetetrahydrofolate ⇌ 2 oxidized ferredoxin + 5-methyltetrahydrofolate(2-)  (intracellular)
   Genes: BLIJ_1500
   KEGG R01217

10. 5,6,7,8-tetrahydrofolate:NAD+ oxidoreductase, EC 1.5.1.3
   2 H(+) + 2 NADH(2-) + folate ⇌ (6S)-5,6,7,8-tetrahydrofolate + 2 NAD(+)  (intracellular)
   Genes: BLIJ_2218
   KEGG R00937

11. 5,10-methylenetetrahydrofolate:NAD+ oxidoreductase, EC 1.5.1.15, 1.5.1.5
   (6R)-5,10-methylenetetrahydrofolate + NAD(+) ⇌ NADH(2-) + (6R)-5,10-methenyltetrahydrofolate  (intracellular)
   Genes: BLIJ_1814
   KEGG R01218

12. R04326, EC 2.1.2.2
   H2O + N(1)-(5-phospho-D-ribosyl)glycinamide(1-) + (6R)-5,10-methenyltetrahydrofolate ⇌ 2 H(+) + N(2)-formyl-N(1)-(5-phospho-D-ribosyl)glycinamide(2-) + (6S)-5,6,7,8-tetrahydrofolate  (intracellular)
   Genes: BLIJ_2010
   KEGG R04326

13. 10-Formyltetrahydrofolate:5'-phosphoribosylglycinamide formyltransferase, EC 2.1.2.2
   H(+) + N(2)-formyl-N(1)-(5-phospho-D-ribosyl)glycinamide(2-) + (6S)-5,6,7,8-tetrahydrofolate ⇌ 10-formyltetrahydrofolate(2-) + N(1)-(5-phospho-D-ribosyl)glycinamide(1-)  (intracellular)
   Genes: BLIJ_2010 or BLIJ_0184 or BLIJ_1191
   KEGG R04325

14. 10-Formyltetrahydrofolate:5'-phosphoribosyl-5-amino-4-imidazolecarboxamide formyltransferase, EC 2.1.2.3
   10-formyltetrahydrofolate(2-) + 5-amino-1-(5-phospho-D-ribosyl)imidazole-4-carboxamide(2-) ⇌ 5-formamido-1-(5-phospho-D-ribosyl)imidazole-4-carboxamide(2-) + (6S)-5,6,7,8-tetrahydrofolate  (intracellular)
   Genes: BLIJ_1191 or BLIJ_0184 or BLIJ_2010
   KEGG R04560

15. 5,10-Methylenetetrahydrofolate:glycine hydroxymethyltransferase, EC 2.1.2.1
   (6R)-5,10-methylenetetrahydrofolate + H2O + glycine ⇌ L-serine + (6S)-5,6,7,8-tetrahydrofolate  (intracellular)
   Genes: BLIJ_1912
   KEGG R00945

16. 10-Formyltetrahydrofolate:L-methionyl-tRNA N-formyltransferase, EC 2.1.2.9
   (6S)-5,6,7,8-tetrahydrofolate + N-formylmethionyl-tRNA(fMet) ⇌ 10-formyltetrahydrofolate(2-) + Met-tRNA(Met)  (intracellular)
   Genes: BLIJ_2210
   KEGG R03940

17. 5,10-Methenyltetrahydrofolate 5-hydrolase (decyclizing), EC 3.5.4.9, 6.3.4.3
   H2O + (6R)-5,10-methenyltetrahydrofolate ⇌ H(+) + 10-formyltetrahydrofolate(2-)  (intracellular)
   Genes: BLIJ_1814
   KEGG R01655

18. Formate:tetrahydrofolate ligase (ADP-forming), EC 3.5.4.9, 6.3.4.3
   ATP + formate + (6S)-5,6,7,8-tetrahydrofolate ⇌ 10-formyltetrahydrofolate(2-) + ADP + phosphate  (intracellular)
   Genes: BLIJ_0184 or BLIJ_1191 or BLIJ_2010
   KEGG R00943

19. 5,6,7,8-tetrahydrofolate:NADP+ oxidoreductase, EC 1.5.1.3
   2 H(+) + 2 NADPH + folate ⇌ 2 NADP(+) + (6S)-5,6,7,8-tetrahydrofolate  (intracellular)
   Genes: BLIJ_2218
   KEGG R00940

20. 5,10-methylenetetrahydrofolate:NADP+ oxidoreductase, EC 1.5.1.5
   (6R)-5,10-methylenetetrahydrofolate + NADP(+) ⇌ (6R)-5,10-methenyltetrahydrofolate + NADPH  (intracellular)
   Genes: BLIJ_1814
   KEGG R01220

21. 5-Formyltetrahydrofolate cyclo-ligase (ADP-forming), EC 6.3.3.2
   H(+) + ATP + 5-Formyltetrahydrofolate ⇌ H(+) + (6R)-5,10-methenyltetrahydrofolate + ADP + phosphate  (intracellular)
   Genes: BLIJ_2332
   KEGG R02301

22. 5,10-Methylenetetrahydrofolate:D-alanine 2-hydroxymethyltransferase, EC 2.1.2.7
   D-alanine zwitterion + (6R)-5,10-methylenetetrahydrofolate + H2O ⇌ 2-methylserine zwitterion + (6S)-5,6,7,8-tetrahydrofolate  (intracellular)
   Genes: BLIJ_1912
   KEGG R01225

23. S-aminomethyldihydrolipoylprotein:(6S)-tetrahydrofolate aminomethyltransferase (ammonia-forming), EC 2.1.2.10
   NH4(+) + dihydrolipoylprotein + (6R)-5,10-methylenetetrahydrofolate ⇌ (6S)-5,6,7,8-tetrahydrofolate + S(8)-aminomethyldihydrolipoylprotein  (intracellular)
   Genes: BLIJ_1912
   KEGG R04125

Subsystem: One carbon pool by folate